Styrene degradation - Halomonas sp. MS1
KEGG pathway hams00643
Organism: Halomonas sp. MS1 (Prokaryotes > Bacteria > other Gammaproteobacteria > Halomonas)
Genes are placed on KEGG's reference pathway by orthology. The organism may not use every step.
Only part of this genome's gene assignments is listed here.
Class: Metabolism > Xenobiotics biodegradation and metabolism

## Reactions
* Homogentisate => 4-Maleylacetoacetate. Homogentisate + Oxygen <=> 4-Maleylacetoacetate (R02519, EC 1.13.11.5). Catalysed by homogentisate 1,2-dioxygenase: hmgA (NF683_05315).
* 4-Maleylacetoacetate <=> 4-Fumarylacetoacetate (R03181, EC 5.2.1.2). Catalysed by maleylacetoacetate isomerase: maiA (NF683_05325).
* Acrylic acid => Propenoyl-CoA. Acetyl-CoA + Acrylic acid <=> Acetate + Propenoyl-CoA (R05509, EC 2.8.3.12). Catalysed by glutaconate CoA-transferase, subunit A: NF683_05460; glutaconate CoA-transferase, subunit B: NF683_05455.
